One subsystem of 1262991.0 (lanl/friendlyNets), a genome-scale metabolic model of Firmicutes bacterium CAG:882: 17 reactions and 14 genes.
The model file names no subsystems; reactions are grouped by the subsystem or pathway that their identifiers have in BiGG, VMH, KEGG or MetaCyc, so a group may be only a fragment of its pathway.

1. ATP:D-xylulose 5-phosphotransferase, EC 2.7.1.17
   D-Lyxulose + ATP => D-Xylulose5-phosphate + ADP + H+  (cytosol)
   Genes: CDD65864.1

2. L-ribulose-5-phosphate 4-epimerase, EC 5.1.3.4
   L-ribulose-5-phosphate <=> D-Xylulose5-phosphate  (cytosol)
   Genes: CDD65968.1

3. ATP:D-ribulose 5-phosphotransferase, EC 2.7.1.16, 2.7.1.47
   D-Ribulose + ATP => D-Ribulose5-phosphate + ADP + H+  (cytosol)
   Genes: CDD65969.1

4. 5-Dehydro-4-deoxy-D-glucuronate ketol-isomerase, EC 5.3.1.17
   5-Dehydro-4-deoxy-D-glucuronate <=> 2,5-Diketo-3-deoxy-D-gluconate  (cytosol)
   Genes: CDD64828.1

5. 2-Dehydro-3-deoxy-D-gluconate:NAD+ 5-oxidoreductase, EC 1.1.1.125, 1.1.1.127
   2-keto-3-deoxygluconate + NAD <=> NADH + H+ + 2,5-Diketo-3-deoxy-D-gluconate  (cytosol)
   Genes: CDD63614.1

6. UTP:alpha-D-glucose-1-phosphate uridylyltransferase, EC 2.7.7.9
   UTP + Glucose-1-phosphate => PPi + UDP-glucose  (cytosol)
   Genes: CDD66405.1

7. UDP-glucose:NAD+ 6-oxidoreductase, EC 1.1.1.22
   2 NAD + UDP-glucose + H2O <=> 2 NADH + UDPglucuronate + 3 H+  (cytosol)
   Genes: CDD66394.1

8. D-Galacturonate aldose-ketose-isomerase, EC 5.3.1.12
   D-Galacturonate <=> D-Tagaturonate  (cytosol)
   Genes: CDD66830.1

9. D-Altronate:NAD+ 3-oxidoreductase, EC 1.1.1.58
   D-Altronate + NAD <=> NADH + H+ + D-Tagaturonate  (cytosol)
   Genes: CDD66832.1

10. D-Galacturonate aldose-ketose-isomerase, EC 5.3.1.12
   galacturonate <=> D-Tagaturonate  (cytosol)
   Genes: CDD66830.1

11. ATP:L-ribulose 5-phosphotransferase, EC 2.7.1.16
   L-Ribulose + ATP => ADP + H+ + L-ribulose-5-phosphate  (cytosol)
   Genes: CDD65969.1

12. ATP:L-xylulose 1-phosphotransferase, EC 2.7.1.5
   L-Lyxulose + ATP => L-Xylulose 1-phosphate + ADP + H+  (cytosol)
   Genes: CDD66270.1

13. D-altronate hydro-lyase (2-dehydro-3-deoxy-D-gluconate-forming), EC 4.2.1.7
   D-Altronate => H2O + 2-keto-3-deoxygluconate  (cytosol)
   Genes: CDD66833.1

14. D-Mannonate:NAD+ 5-oxidoreductase, EC 1.1.1.57
   D-Mannonate + NAD <=> D-Fructuronate + NADH + H+  (cytosol)
   Genes: CDD65134.1

15. D-glucuronate aldose-ketose-isomerase, EC 5.3.1.12
   Glucuronate <=> D-Fructuronate  (cytosol)
   Genes: CDD66830.1

16. D-mannonate hydro-lyase, EC 4.2.1.8
   D-Mannonate => H2O + 2-keto-3-deoxygluconate  (cytosol)
   Genes: CDD65136.1

17. L-lyxose aldose-ketose-isomerase, EC 5.3.1.-
   L-Lyxulose <=> L-Lyxose  (cytosol)
   Genes: CDD66271.1

Subsystem: Pentose and glucuronate interconversions